AGORA2 Klebsiella pneumoniae 1162281: Squalene and cholesterol synthesis
Organism: Klebsiella pneumoniae 1162281
4 reactions and 8 genes.
Reactions are grouped by the subsystem they have in other AGORA2 strains.

1. Diphosphomevalonate Decarboxylase, Cytosol
   (R)-5-Diphosphomevalonate + ATP => ADP + CO2 + Isopentenyl diphosphate + phosphate  (cytoplasm)
   Genes: WP_004178235.1

2. Isopentenyl-Diphosphate D-Isomerase, EC 5.3.3.2
   Isopentenyl diphosphate <=> Dimethylallyl diphosphate  (cytoplasm)
   Genes: WP_002916298.1 or kp1162281_RS05465

3. (2E,6E)-farnesyl-diphosphate diphosphate-lyase(alpha-farnesene-forming)
   Farnesyl diphosphate <=> alpha-Farnesene + Diphosphate  (cytoplasm)
   Genes: WP_002913342.1 or kp1162281_RS16365

4. Mevalonate Kinase (ATP) Cytosol
   ATP + (R)-mevalonate => (R)-5-phosphonatomevalonate(3-) + ADP + H+  (cytoplasm)
   Genes: kp1162281_RS13550 or WP_002890286.1 or WP_004149504.1

Genes: WP_004178235.1, WP_002913342.1, kp1162281_RS16365, WP_002916298.1, kp1162281_RS05465, kp1162281_RS13550, WP_002890286.1, WP_004149504.1